KBase model GCF_000832305.1: Reactions with no subsystem (part 2 of 2)
Organism: Cupriavidus basilensis
230 reactions and 339 genes.

116. 10-methyl-3-hydroxy-dodecanoyl-ACP hydro-lyase (rxn05373_c0), EC 4.2.1.0
   10-methyl-3-hydroxy-dodecanoyl-ACP => H2O + 10-methyl-trans-dodec-2-enoyl-ACP  (cytosol)

117. 10-methyl-trans-dodec-2-enoyl-ACP:NAD+ oxidoreductase (A-specific) (rxn05436_c0), EC 1.3.1.0
   NADH + H+ + 10-methyl-trans-dodec-2-enoyl-ACP => NAD + 10-methyl-dodecanoyl-ACP  (cytosol)
   Genes: RR42_RS13390 and RR42_RS03815

118. 10-methyl-dodecanoyl-ACP:malonyl-[acyl-carrier-protein] C-acyltransferase (decarboxylating) (rxn05375_c0), EC 2.3.1.0
   Malonyl-acyl-carrierprotein- + 10-methyl-dodecanoyl-ACP => CO2 + ACP + 12-methyl-3-oxo-tetra-decanoyl-ACP  (cytosol)
   Genes: RR42_RS14110 and RR42_RS14090

119. 12-methyl-3-oxo-tetra-decanoyl-ACP:NADP+ oxidoreductase (rxn05376_c0), EC 1.1.1.0
   NADPH + H+ + 12-methyl-3-oxo-tetra-decanoyl-ACP <=> NADP + 12-methyl-3-hydroxy-tetra-decanoyl-ACP  (cytosol)
   Genes: RR42_RS33070 and RR42_RS04765 and RR42_RS10320 and RR42_RS22810 and RR42_RS16800 and RR42_RS34680 and RR42_RS31900 and RR42_RS33710 and RR42_RS31835 and RR42_RS28985 and RR42_RS16365 and RR42_RS13690 and RR42_RS17660 and RR42_RS09330 and RR42_RS14100 and RR42_RS11550 and RR42_RS13675 and RR42_RS22710 and RR42_RS23420 and RR42_RS35910 and RR42_RS25125 and RR42_RS36415 and RR42_RS31670 and RR42_RS22390 and RR42_RS21790 and RR42_RS31820 and RR42_RS10255 and RR42_RS25495 and RR42_RS28045 and RR42_RS21765 and RR42_RS10315 and RR42_RS11070 and RR42_RS16375

120. 12-methyl-3-hydroxy-tetra-decanoyl-ACP hydro-lyase (rxn05377_c0), EC 4.2.1.0
   12-methyl-3-hydroxy-tetra-decanoyl-ACP => H2O + 12-methyl-trans-tetra-dec-2-enoyl-ACP  (cytosol)

121. 12-methyl-trans-tetra-dec-2-enoyl-ACP:NAD+ oxidoreductase (A-specific) (rxn05437_c0), EC 1.3.1.0
   NADH + H+ + 12-methyl-trans-tetra-dec-2-enoyl-ACP => NAD + 12-methyl-tetra-decanoyl-ACP  (cytosol)
   Genes: RR42_RS13390 and RR42_RS03815

122. 12-methyl-tetra-decanoyl-ACP:malonyl-[acyl-carrier-protein] C-acyltransferase (decarboxylating) (rxn05379_c0), EC 2.3.1.0
   Malonyl-acyl-carrierprotein- + 12-methyl-tetra-decanoyl-ACP => CO2 + ACP + 14-methyl-3-oxo-hexa-decanoyl-ACP  (cytosol)
   Genes: RR42_RS14110 and RR42_RS14090

123. 14-methyl-3-oxo-hexa-decanoyl-ACP:NADP+ oxidoreductase (rxn05380_c0), EC 1.1.1.0
   NADPH + H+ + 14-methyl-3-oxo-hexa-decanoyl-ACP <=> NADP + 14-methyl-3-hydroxy-hexa-decanoyl-ACP  (cytosol)
   Genes: RR42_RS04765 and RR42_RS33070 and RR42_RS10320 and RR42_RS22810 and RR42_RS31900 and RR42_RS34680 and RR42_RS31835 and RR42_RS33710 and RR42_RS16800 and RR42_RS28985 and RR42_RS16365 and RR42_RS13690 and RR42_RS17660 and RR42_RS09330 and RR42_RS14100 and RR42_RS11550 and RR42_RS13675 and RR42_RS22710 and RR42_RS23420 and RR42_RS35910 and RR42_RS25125 and RR42_RS36415 and RR42_RS31670 and RR42_RS31820 and RR42_RS22390 and RR42_RS21790 and RR42_RS10255 and RR42_RS25495 and RR42_RS10315 and RR42_RS21765 and RR42_RS28045 and RR42_RS11070 and RR42_RS16375

124. 14-methyl-3-hydroxy-hexa-decanoyl-ACP hydro-lyase (rxn05381_c0), EC 4.2.1.0
   14-methyl-3-hydroxy-hexa-decanoyl-ACP => H2O + 14-methyl-trans-hexa-dec-2-enoyl-ACP  (cytosol)

125. 14-methyl-trans-hexa-dec-2-enoyl-ACP:NAD+ oxidoreductase (A-specific) (rxn05438_c0), EC 1.3.1.0
   NADH + H+ + 14-methyl-trans-hexa-dec-2-enoyl-ACP => NAD + 14-methyl-hexa-decanoyl-ACP  (cytosol)
   Genes: RR42_RS13390 and RR42_RS03815

126. citrate hydroxymutase (rxn00973_c0), EC 4.2.1.3
   Citrate <=> Isocitrate  (cytosol)
   Genes: RR42_RS23515 and RR42_RS14490
   KEGG R01324

127. (S,S)-Butane-2,3-diol:NAD+ oxidoreductase (rxn02632_c0)
   NAD + (S,S)-2,3-Butanediol <=> NADH + H+ + (S)-Acetoin  (cytosol)
   Genes: RR42_RS09405

128. carbamate hydro-lyase (rxn05063_c0), EC 4.2.1.104
   H2O + Cyanate => Carbamate  (cytosol)
   Genes: RR42_RS21045
   KEGG R07315

129. DNA replication (rxn13783_c0)
   => DNA replication  (cytosol)
   Genes: RR42_RS17535 and RR42_RS00035 and RR42_RS15090 and RR42_RS16050 and RR42_RS10900 and RR42_RS11915 and RR42_RS04445 and RR42_RS04650 and RR42_RS00010 and RR42_RS00005 and RR42_RS11905 and RR42_RS02155 and RR42_RS20130 and RR42_RS14665 and RR42_RS00015 and RR42_RS14975 and RR42_RS13285 and RR42_RS14675 and RR42_RS12865

130. rxn12008 (rxn12008_c0), EC 2.5.1.-
   Isopentenyldiphosphate + all-trans-Heptaprenyl diphosphate => PPi + H+ + Farnesylfarnesylgeraniol  (cytosol)
   Genes: RR42_RS17960
   KEGG R05611

131. aminopeptidase (rxn12637_c0), EC 3.4.13.18
   H2O + gly-asp-L <=> Glycine + L-Aspartate  (cytosol)
   Genes: RR42_RS11880 or RR42_RS16225 or RR42_RS05200 or RR42_RS12000 or RR42_RS12000

132. Gly-Phe aminopeptidase (rxn12846_c0), EC 3.4.11.2
   H2O + Gly-Phe <=> Glycine + L-Phenylalanine  (cytosol)
   Genes: RR42_RS11880 or RR42_RS16225 or RR42_RS05200 or RR42_RS12000 or RR42_RS12000

133. aminopeptidase (rxn12641_c0), EC 3.4.13.18
   H2O + L-alanylglycine <=> Glycine + L-Alanine  (cytosol)
   Genes: RR42_RS11880 or RR42_RS16225 or RR42_RS05200 or RR42_RS12000 or RR42_RS12000

134. Gly-Try aminopeptidase (rxn12847_c0), EC 3.4.11.2
   H2O + Gly-Tyr <=> Glycine + L-Tyrosine  (cytosol)
   Genes: RR42_RS11880 or RR42_RS16225 or RR42_RS05200 or RR42_RS12000 or RR42_RS12000

135. aminopeptidase (rxn12646_c0), EC 3.4.13.18
   H2O + Gly-Gln <=> Glycine + L-Glutamine  (cytosol)
   Genes: RR42_RS11880 or RR42_RS16225 or RR42_RS05200 or RR42_RS12000 or RR42_RS12000

136. Gly-Cys aminopeptidase (rxn12844_c0), EC 3.4.11.2
   H2O + Gly-Cys <=> Glycine + L-Cysteine  (cytosol)
   Genes: RR42_RS11880 or RR42_RS16225 or RR42_RS05200 or RR42_RS12000 or RR42_RS12000

137. methionyl aminopeptidase (rxn12634_c0)
   H2O + gly-glu-L <=> L-Glutamate + Glycine  (cytosol)
   Genes: RR42_RS11880 or RR42_RS16225 or RR42_RS05200 or RR42_RS12000 or RR42_RS12000

138. 10-Formyltetrahydrofolate:L-glutamate ligase (ADP-forming) (rxn01210_c0), EC 6.3.2.12, 6.3.2.17
   ATP + L-Glutamate + 10-Formyltetrahydrofolate => ADP + Phosphate + H+ + 10-Formyl-THF-L-glutamate  (cytosol)
   Genes: RR42_RS14340
   KEGG R01654

139. methionyl aminopeptidase (rxn12640_c0)
   H2O + ala-L-glu-L <=> L-Glutamate + L-Alanine  (cytosol)
   Genes: RR42_RS11880 or RR42_RS16225 or RR42_RS05200 or RR42_RS12000 or RR42_RS12000

140. 4-Hydroxy-L-glutamate:2-oxoglutarate aminotransferase (rxn02339_c0), EC 2.6.1.23
   2-Oxoglutarate + 4-Hydroxy-L-glutamate <=> L-Glutamate + 4-Hydroxy-2-oxoglutarate  (cytosol)
   Genes: RR42_RS26015 and RR42_RS33140 and RR42_RS26625 and RR42_RS01590 and RR42_RS21340 and RR42_RS25980 and RR42_RS33805 and RR42_RS16470 and RR42_RS28185 and RR42_RS05770 and RR42_RS04985 and RR42_RS32165 and RR42_RS35305
   KEGG R03266

141. gamma-glutamyltranspeptidase family protein (rxn02792_c0), EC 2.3.2.2
   L-Glutamate + H+ + L-3-Cyanoalanine => H2O + CO2 + gamma-Glutamyl-3-aminopropiononitrile  (cytosol)
   Genes: RR42_RS23025 and RR42_RS32275 and RR42_RS15195 and RR42_RS26175 and RR42_RS27305 and RR42_RS05040

142. methionyl aminopeptidase (rxn12644_c0)
   H2O + ala-L-Thr-L <=> L-Alanine + L-Threonine  (cytosol)
   Genes: RR42_RS11880 or RR42_RS16225 or RR42_RS05200 or RR42_RS12000 or RR42_RS12000

143. aminopeptidase (rxn12639_c0), EC 3.4.13.18
   H2O + Ala-Gln <=> L-Alanine + L-Glutamine  (cytosol)
   Genes: RR42_RS11880 or RR42_RS16225 or RR42_RS05200 or RR42_RS12000 or RR42_RS12000

144. aminopeptidase (rxn12633_c0), EC 3.4.13.18
   H2O + ala-L-asp-L <=> L-Alanine + L-Aspartate  (cytosol)
   Genes: RR42_RS11880 or RR42_RS16225 or RR42_RS05200 or RR42_RS12000 or RR42_RS12000

145. aminopeptidase (rxn12642_c0), EC 3.4.13.18
   H2O + Ala-His <=> L-Alanine + L-Histidine  (cytosol)
   Genes: RR42_RS11880 or RR42_RS16225 or RR42_RS05200 or RR42_RS12000 or RR42_RS12000

146. methionyl aminopeptidase (rxn12636_c0)
   H2O + H+ + met-L-ala-L <=> L-Alanine + L-Methionine  (cytosol)
   Genes: RR42_RS11880 or RR42_RS16225 or RR42_RS05200 or RR42_RS12000 or RR42_RS12000

147. aminopeptidase (rxn12635_c0), EC 3.4.13.18
   H2O + Gly-Met <=> Glycine + L-Methionine  (cytosol)
   Genes: RR42_RS11880 or RR42_RS16225 or RR42_RS05200 or RR42_RS12000 or RR42_RS12000

148. Gly-Leu aminopeptidase (rxn12845_c0), EC 3.4.11.2
   H2O + Gly-Leu <=> Glycine + L-Leucine  (cytosol)
   Genes: RR42_RS11880 or RR42_RS16225 or RR42_RS05200 or RR42_RS12000 or RR42_RS12000

149. methionyl aminopeptidase (rxn12645_c0)
   H2O + gly-asn-L <=> Glycine + L-Asparagine  (cytosol)
   Genes: RR42_RS11880 or RR42_RS16225 or RR42_RS05200 or RR42_RS12000 or RR42_RS12000

150. L-phenylalanine,tetrahydrobiopterin:oxygen oxidoreductase(4-hydroxylating) (rxn04989_c0), EC 1.14.16.1
   O2 + L-Phenylalanine + Tetrahydrobiopterin => L-Tyrosine + 4a-Hydroxytetrahydrobiopterin  (cytosol)
   Genes: RR42_RS20365
   KEGG R07211

151. 4a-hydroxytetrahydrobiopterin hydro-lyase (rxn03236_c0), EC 4.2.1.96
   4a-Hydroxytetrahydrobiopterin <=> H2O + Dihydrobiopterin  (cytosol)
   Genes: RR42_RS20370
   KEGG R04734

152. isopentadecanoyl-lipoteichoic acid synthesis (n=24), linked, glucose substituted (rxn10304_c0), EC 2.4.1.52
   24 UDP-glucose + Isopentadecanoyllipoteichoic acid (n=24), linked, unsubstituted <=> 24 UDP + Isopentadecanoyllipoteichoic acid (n=24), linked, glucose substituted  (cytosol)
   Genes: RR42_RS15715

153. Methyltransferase (rxn11944_c0), EC 2.1.1.-
   S-Adenosyl-homocysteine + H+ + 5-Methyltetrahydropteroyltri-L-glutamate <=> S-Adenosyl-L-methionine + Tetrahydropteroyltri-L-glutamate  (cytosol)
   Genes: RR42_RS30660

154. NAD kinase (dTTP) (rxn10060_c0), EC 2.7.1.23
   NAD + TTP <=> NADP + H+ + dTDP  (cytosol)
   Genes: RR42_RS05915

155. methionyl aminopeptidase (rxn12638_c0)
   H2O + gly-pro-L => Glycine + L-Proline  (cytosol)
   Genes: RR42_RS11880 or RR42_RS16225 or RR42_RS05200 or RR42_RS12000 or RR42_RS12000

156. (S)-2-methylbutanoyl-CoA:oxygen 2,3-oxidoreductase (rxn02268_c0), EC 1.3.99.2
   O2 + 2 2-Methylbutyryl-CoA => 2 H2O + 2 Tiglyl-CoA  (cytosol)
   Genes: (RR42_RS25910 and RR42_RS23700 and RR42_RS20905) or (RR42_RS00870 and RR42_RS36460 and RR42_RS26910 and RR42_RS13540 and RR42_RS31105 and RR42_RS24965 and RR42_RS24795 and RR42_RS31910 and RR42_RS25970 and RR42_RS31925 and RR42_RS28565 and RR42_RS29500 and RR42_RS23155 and RR42_RS00895 and RR42_RS36490 and RR42_RS16575 and RR42_RS28610 and RR42_RS21420 and RR42_RS16795 and RR42_RS31930)

157. FACOAL150(anteiso) (rxn05248_c0), EC 6.2.1.3
   ATP + CoA + fa4 => PPi + AMP + fa4coa  (cytosol)
   Genes: RR42_RS26915 and RR42_RS16170 and RR42_RS18160 and RR42_RS29460 and RR42_RS36505 and RR42_RS25195 and RR42_RS36635 and RR42_RS10235 and RR42_RS23290 and RR42_RS16820 and RR42_RS29385 and RR42_RS36095 and RR42_RS29430 and RR42_RS29035 and RR42_RS18150 and RR42_RS36385 and RR42_RS24690 and RR42_RS15280 and RR42_RS18540 and RR42_RS29475 and RR42_RS29485 and RR42_RS32865 and RR42_RS12470 and RR42_RS01625 and RR42_RS09890 and RR42_RS36410 and RR42_RS24960 and RR42_RS09430 and RR42_RS15345 and RR42_RS23705 and RR42_RS23160 and RR42_RS09320 and RR42_RS24340 and RR42_RS27240 and RR42_RS28980 and RR42_RS31975 and RR42_RS25515 and RR42_RS29155

158. NCAIR synthetase and NCAIR mutase (rxn05229_c0)
   ATP + H2CO3 + AIR => ADP + Phosphate + H+ + 5'-Phosphoribosyl-4-carboxy-5-aminoimidazole  (cytosol)
   Genes: RR42_RS03230 and RR42_RS03225

159. FMN-dependent monooxygenase (hexanesulfonate) (rxn10067_c0)
   O2 + FMNH2 + hexanesulfonate => H2O + FMN + H+ + Sulfite + hexanal  (cytosol)
   Genes: RR42_RS26710 and RR42_RS12290

160. 14-methyl-trans-pentadec-2-enoyl-ACP:NAD+ oxidoreductase (A-specific) (rxn05450_c0), EC 1.3.1.0
   NADH + H+ + 14-methyl-trans-pentadec-2-enoyl-ACP => NAD + 14-methyl-pentadecanoyl-ACP  (cytosol)
   Genes: RR42_RS13390 and RR42_RS03815

161. 4-amino-5-hydroxymethyl-2-methylpyrimidine synthetase (rxn09997_c0)
   H2O + AIR <=> 0.5 O2 + Phosphate + H+ + Glycolaldehyde + Toxopyrimidine  (cytosol)
   Genes: RR42_RS01290

162. Acetyl-CoA:carbon-dioxide ligase (ADP-forming) (rxn06673_c0), EC 6.4.1.2
   Acetyl-CoA + Carboxybiotin-carboxyl-carrier protein => Malonyl-CoA + Holo-[carboxylase]  (cytosol)
   Genes: RR42_RS14345 and RR42_RS06360
   KEGG R04386

163. 10-methyl-trans-undec-2-enoyl-ACP:NAD+ oxidoreductase (A-specific) (rxn05448_c0), EC 1.3.1.0
   NADH + H+ + 10-methyl-trans-undec-2-enoyl-ACP => NAD + 10-methyl-undecanoyl-ACP  (cytosol)
   Genes: RR42_RS03815 and RR42_RS13390

164. 10-methyl-undecanoyl-ACP:malonyl-[acyl-carrier-protein] C-acyltransferase (decarboxylating) (rxn05425_c0), EC 2.3.1.0
   Malonyl-acyl-carrierprotein- + 10-methyl-undecanoyl-ACP => CO2 + ACP + 12-methyl-3-oxo-tridecanoyl-ACP  (cytosol)
   Genes: RR42_RS14110 and RR42_RS14090

165. 12-methyl-3-oxo-tridecanoyl-ACP:NADP+ oxidoreductase (rxn05426_c0), EC 1.1.1.0
   NADPH + H+ + 12-methyl-3-oxo-tridecanoyl-ACP <=> NADP + 12-methyl-3-hydroxy-tridecanoyl-ACP  (cytosol)
   Genes: RR42_RS04765 and RR42_RS33070 and RR42_RS10320 and RR42_RS22810 and RR42_RS16800 and RR42_RS34680 and RR42_RS33710 and RR42_RS31900 and RR42_RS31835 and RR42_RS28985 and RR42_RS16365 and RR42_RS13690 and RR42_RS17660 and RR42_RS09330 and RR42_RS14100 and RR42_RS11550 and RR42_RS13675 and RR42_RS22710 and RR42_RS23420 and RR42_RS35910 and RR42_RS25125 and RR42_RS36415 and RR42_RS31670 and RR42_RS31820 and RR42_RS21790 and RR42_RS22390 and RR42_RS10255 and RR42_RS25495 and RR42_RS28045 and RR42_RS10315 and RR42_RS21765 and RR42_RS11070 and RR42_RS16375

166. 6-methyl-trans-hept-2-enoyl-ACP:NAD+ oxidoreductase (A-specific) (rxn05446_c0), EC 1.3.1.0
   NADH + H+ + 6-methyl-trans-hept-2-enoyl-ACP => NAD + 6-methyl-heptanoyl-ACP  (cytosol)
   Genes: RR42_RS03815 and RR42_RS13390

167. 6-methyl-heptanoyl-ACP:malonyl-[acyl-carrier-protein] C-acyltransferase (decarboxylating) (rxn05417_c0), EC 2.3.1.0
   Malonyl-acyl-carrierprotein- + 6-methyl-heptanoyl-ACP => CO2 + ACP + 8-methyl-3-oxo-nonanoyl-ACP  (cytosol)
   Genes: RR42_RS14110 and RR42_RS14090

168. 8-methyl-3-oxo-nonanoyl-ACP:NADP+ oxidoreductase (rxn05418_c0), EC 1.1.1.0
   NADPH + H+ + 8-methyl-3-oxo-nonanoyl-ACP <=> NADP + 8-methyl-3-hydroxy-nonanoyl-ACP  (cytosol)
   Genes: RR42_RS33070 and RR42_RS04765 and RR42_RS10320 and RR42_RS22810 and RR42_RS16800 and RR42_RS34680 and RR42_RS31835 and RR42_RS33710 and RR42_RS31900 and RR42_RS28985 and RR42_RS16365 and RR42_RS13690 and RR42_RS17660 and RR42_RS09330 and RR42_RS14100 and RR42_RS11550 and RR42_RS13675 and RR42_RS22710 and RR42_RS23420 and RR42_RS35910 and RR42_RS25125 and RR42_RS36415 and RR42_RS31670 and RR42_RS31820 and RR42_RS21790 and RR42_RS22390 and RR42_RS10255 and RR42_RS25495 and RR42_RS28045 and RR42_RS10315 and RR42_RS21765 and RR42_RS11070 and RR42_RS16375

169. guanylate kinase (GMP:dATP) (rxn09562_c0)
   H+ + dATP + GMP <=> GDP + dADP  (cytosol)
   Genes: RR42_RS28065 and RR42_RS04910

170. RNA transcription (rxn13784_c0)
   => RNA transcription  (cytosol)
   Genes: RR42_RS19315 and RR42_RS01420 and RR42_RS04630 and RR42_RS14965 and RR42_RS12850 and RR42_RS14040 and RR42_RS10750 and RR42_RS19125 and RR42_RS19320 and RR42_RS09010 and RR42_RS20835

171. anteisoheptadecanoyl-lipoteichoic acid synthesis (n=24), linked, glucose substituted (rxn10302_c0), EC 2.4.1.52
   24 UDP-glucose + Anteisoheptadecanoyllipoteichoic acid (n=24), linked, unsubstituted <=> 24 UDP + Anteisoheptadecanoyllipoteichoic acid (n=24), linked, glucose substituted  (cytosol)
   Genes: RR42_RS15715

172. Ferrocytochrome-c:oxygen oxidoreductase (rxn00058_c0), EC 1.7.2.1, 1.9.3.1
   O2 + 4 H+ + 4 Cytochrome c2+ <=> 2 H2O + 4 Cytochrome c3+  (cytosol)
   Genes: RR42_RS34950 or RR42_RS01875 or RR42_RS12895 or RR42_RS34945 or RR42_RS34955 or RR42_RS01880 or RR42_RS34940 or RR42_RS12900 or (RR42_RS12905 and RR42_RS09205) or (RR42_RS09200 and RR42_RS12910 and RR42_RS36775) or RR42_RS01895
   KEGG R00081

173. aldehyde dehydrogenase (aminoacetaldehyde, NAD) (rxn05735_c0)
   H2O + NAD + Aminoacetaldehyde => NADH + Glycine + 2 H+  (cytosol)
   Genes: RR42_RS04280 and RR42_RS11360 and RR42_RS25005 and RR42_RS24390 and RR42_RS27780 and RR42_RS25010 and RR42_RS24065 and RR42_RS01275 and RR42_RS32140 and RR42_RS29955 and RR42_RS34925 and RR42_RS34255 and RR42_RS26255 and RR42_RS13660

174. aminopeptidase (rxn12643_c0), EC 3.4.13.18
   H2O + Ala-Leu => L-Alanine + L-Leucine  (cytosol)
   Genes: RR42_RS11880 or RR42_RS16225 or RR42_RS05200 or RR42_RS12000 or RR42_RS12000

175. myristoyl-lipoteichoic acid synthesis (n=24), linked, glucose substituted (rxn10299_c0), EC 2.4.1.52
   24 UDP-glucose + Myristoyllipoteichoic acid (n=24), linked, unsubstituted <=> 24 UDP + Myristoyllipoteichoic acid (n=24), linked, glucose substituted  (cytosol)
   Genes: RR42_RS15715

176. FACOAL170(anteiso) (rxn05251_c0), EC 6.2.1.3
   ATP + CoA + fa12 => PPi + AMP + fa12coa  (cytosol)
   Genes: RR42_RS26915 and RR42_RS16170 and RR42_RS18160 and RR42_RS29460 and RR42_RS36505 and RR42_RS25195 and RR42_RS36635 and RR42_RS10235 and RR42_RS23290 and RR42_RS16820 and RR42_RS29385 and RR42_RS36095 and RR42_RS29430 and RR42_RS29035 and RR42_RS18150 and RR42_RS36385 and RR42_RS24690 and RR42_RS15280 and RR42_RS18540 and RR42_RS29475 and RR42_RS29485 and RR42_RS12470 and RR42_RS32865 and RR42_RS01625 and RR42_RS36410 and RR42_RS09890 and RR42_RS24960 and RR42_RS09430 and RR42_RS15345 and RR42_RS23705 and RR42_RS23160 and RR42_RS09320 and RR42_RS27240 and RR42_RS24340 and RR42_RS28980 and RR42_RS31975 and RR42_RS25515 and RR42_RS29155

177. 2-octaprenyl-6-methoxyphenol hydroxylase (rxn12224_c0)
   O2 + 2-Octaprenyl-6-methoxyphenol => H2O + 2-Octaprenyl-6-methoxy-1,4-benzoquinone  (cytosol)
   Genes: RR42_RS02735

178. Protein biosynthesis (rxn13782_c0)
   => Protein biosynthesis  (cytosol)
   Genes: RR42_RS06365 and RR42_RS14985 and RR42_RS02625 and RR42_RS19175 and RR42_RS14120 and RR42_RS02630 and RR42_RS17955 and RR42_RS19230 and RR42_RS19140 and RR42_RS19210 and RR42_RS19245 and RR42_RS19180 and RR42_RS00585 and RR42_RS15095 and RR42_RS16020 and RR42_RS14280 and RR42_RS19225 and RR42_RS13355 and RR42_RS00825 and RR42_RS19220 and RR42_RS02830 and RR42_RS02445 and RR42_RS12590 and RR42_RS19190 and RR42_RS02820 and RR42_RS04620 and RR42_RS20840 and RR42_RS04635 and RR42_RS12605 and RR42_RS19135 and RR42_RS19165 and RR42_RS06070 and RR42_RS06625 and RR42_RS00605 and RR42_RS06600 and RR42_RS19250 and RR42_RS19120 and RR42_RS19160 and RR42_RS19185 and RR42_RS17005 and RR42_RS06350 and RR42_RS06615 and RR42_RS20465 and RR42_RS17070 and RR42_RS19325 and RR42_RS17545 and RR42_RS17950 and RR42_RS13325 and RR42_RS19335 and RR42_RS19330 and RR42_RS19300 and RR42_RS19130 and RR42_RS12595 and RR42_RS19285 and RR42_RS19235 and RR42_RS19215 and RR42_RS19205 and RR42_RS19255 and RR42_RS19170 and RR42_RS17185 and RR42_RS02790 and RR42_RS11875 and RR42_RS02670 and RR42_RS13135 and RR42_RS06610 and RR42_RS19195 and RR42_RS15150 and RR42_RS04360 and RR42_RS23345 and RR42_RS00590 and RR42_RS05480 and RR42_RS06620 and RR42_RS06240 and RR42_RS17000 and RR42_RS19145 and RR42_RS19240 and RR42_RS19200 and RR42_RS19305

179. Poly(glycerol-phosphate) alpha-glucosyltransferase (rxn10193_c0), EC 2.4.1.52
   45 UDP-glucose + Prenol-45n teichoic acid <=> 45 UDP + Prenol-45n teichoic acid-glucose substituted  (cytosol)
   Genes: RR42_RS15715

180. FMNH2-dependent monooxygenase (butanesulfonate) (rxn08470_c0), EC 1.14.14.5
   O2 + FMNH2 + butanesulfonate => H2O + FMN + H+ + Sulfite + Butanal  (cytosol)
   Genes: RR42_RS26710 and RR42_RS12290

181. acyl-CoA dehydrogenase (decanoyl-CoA) (rxn10012_c0)
   NADH + H+ + (2E)-Decenoyl-CoA => NAD + Decanoyl-CoA  (cytosol)
   Genes: RR42_RS25910 and RR42_RS23700 and RR42_RS20905

182. anteisopentadecanoyl-lipoteichoic acid synthesis (n=24), linked, glucose substituted (rxn10305_c0), EC 2.4.1.52
   24 UDP-glucose + Anteisopentadecanoyllipoteichoic acid (n=24), linked, unsubstituted <=> 24 UDP + Anteisopentadecanoyllipoteichoic acid (n=24), linked, glucose substituted  (cytosol)
   Genes: RR42_RS15715

183. ATP:D-fructose 6-phosphotransferase (rxn00547_c0), EC 2.7.1.1, 2.7.1.4
   ATP + D-Fructose <=> ADP + H+ + D-fructose-6-phosphate  (cytosol)
   Genes: RR42_RS03385
   KEGG R00760

184. D-mannose-6-phosphate aldose-ketose-isomerase (rxn00559_c0), EC 5.3.1.8
   D-mannose-6-phosphate <=> D-fructose-6-phosphate  (cytosol)
   Genes: RR42_RS13685 and RR42_RS28130 and RR42_RS33375 and RR42_RS31120
   KEGG R00772

185. D-glucose-6-phosphate aldose-ketose-isomerase (rxn00558_c0), EC 5.3.1.9
   D-glucose-6-phosphate <=> D-fructose-6-phosphate  (cytosol)
   Genes: RR42_RS03380 and RR42_RS09060
   KEGG R00771

186. citrate oxaloacetate-lyase (forming acetate from the pro-S carboxymethyl group of citrate) (rxn00265_c0), EC 4.1.3.6
   Citrate <=> Acetate + Oxaloacetate  (cytosol)
   Genes: RR42_RS26220
   KEGG R00362

187. 2-Acetolactate methylmutase (rxn02187_c0), EC 5.4.99.3
   ALCTT <=> 2-Oxo-3-hydroxyisovalerate  (cytosol)
   Genes: RR42_RS05445
   KEGG R03052

188. 3-Oxooctodecanoyl-ACP:malonyl-[acyl-carrier-protein] C-acyltransferase (decarboxylating) (rxn05460_c0), EC 2.3.1.0
   hexadecanoyl-acp + Malonyl-acyl-carrierprotein- => CO2 + ACP + 3-Oxooctodecanoyl-ACP  (cytosol)
   Genes: RR42_RS14110 and RR42_RS14090

189. 3-Hydroxyoctodecanoyl-ACP:NADP+ oxidoreductase (rxn05461_c0), EC 1.1.1.0
   NADPH + H+ + 3-Oxooctodecanoyl-ACP <=> NADP + 3-Hydroxyoctodecanoyl-ACP  (cytosol)
   Genes: RR42_RS04765 and RR42_RS33070 and RR42_RS10320 and RR42_RS22810 and RR42_RS31900 and RR42_RS16800 and RR42_RS34680 and RR42_RS33710 and RR42_RS31835 and RR42_RS28985 and RR42_RS16365 and RR42_RS13690 and RR42_RS17660 and RR42_RS09330 and RR42_RS14100 and RR42_RS11550 and RR42_RS13675 and RR42_RS22710 and RR42_RS23420 and RR42_RS35910 and RR42_RS25125 and RR42_RS36415 and RR42_RS31670 and RR42_RS22390 and RR42_RS21790 and RR42_RS31820 and RR42_RS10255 and RR42_RS25495 and RR42_RS28045 and RR42_RS21765 and RR42_RS10315 and RR42_RS11070 and RR42_RS16375

190. rxn04132 (rxn04132_c0)
   H2O + 5-Hydroxyisourate => CO2 + H+ + (R)-Allantoin  (cytosol)
   KEGG R06063

191. FACOAL140(ISO) (rxn05247_c0), EC 6.2.1.3
   ATP + CoA + fa1 => PPi + AMP + fa1coa  (cytosol)
   Genes: RR42_RS26915 and RR42_RS16170 and RR42_RS29460 and RR42_RS18160 and RR42_RS36505 and RR42_RS25195 and RR42_RS36635 and RR42_RS10235 and RR42_RS23290 and RR42_RS16820 and RR42_RS29385 and RR42_RS36095 and RR42_RS29430 and RR42_RS29035 and RR42_RS36385 and RR42_RS18150 and RR42_RS24690 and RR42_RS15280 and RR42_RS18540 and RR42_RS29475 and RR42_RS29485 and RR42_RS36410 and RR42_RS09890 and RR42_RS12470 and RR42_RS32865 and RR42_RS01625 and RR42_RS24960 and RR42_RS09430 and RR42_RS23705 and RR42_RS15345 and RR42_RS23160 and RR42_RS09320 and RR42_RS27240 and RR42_RS24340 and RR42_RS28980 and RR42_RS31975 and RR42_RS25515 and RR42_RS29155

192. isotetradecanoyl-lipoteichoic acid synthesis (n=24), linked, glucose substituted (rxn10303_c0), EC 2.4.1.52
   24 UDP-glucose + Isotetradecanoyllipoteichoic acid (n=24), linked, unsubstituted <=> 24 UDP + Isotetradecanoyllipoteichoic acid (n=24), linked, glucose substituted  (cytosol)
   Genes: RR42_RS15715

193. beta-glucosidase (methyl-alpha-D-glucoside) (rxn09978_c0), EC 3.2.1.21
   H2O + alpha-Methyl-D-glucoside <=> D-Glucose + Methanol  (cytosol)
   Genes: RR42_RS30175

194. beta-glucosidase (rxn09979_c0), EC 3.2.1.21
   H2O + beta-Methylglucoside <=> D-Glucose + Methanol  (cytosol)
   Genes: RR42_RS30175

195. malonate carboxy-lyase (biotin-independent/biotin-dependent) (rxn12206_c0), EC 4.1.1.88, 4.1.1.89
   H+ + Malonate => CO2 + Acetate  (cytosol)
   Genes: RR42_RS02940 and RR42_RS02950 and RR42_RS02965 and RR42_RS02955 and RR42_RS02945
   KEGG R09483

196. Nitrous-oxide:(acceptor) oxidoreductase (NO-forming) (rxn11932_c0), EC 1.7.99.7
   Quinol + 2 NO <=> H2O + Chinone + Nitrous oxide  (cytosol)
   Genes: RR42_RS08845

197. 4-methyl-trans-pent-2-enoyl-ACP:NAD+ oxidoreductase (A-specific) (rxn05445_c0), EC 1.3.1.0
   NADH + H+ + 4-methyl-trans-pent-2-enoyl-ACP => NAD + 4-methyl-pentanoyl-ACP  (cytosol)
   Genes: RR42_RS13390 and RR42_RS03815

198. 4-methyl-pentanoyl-ACP:malonyl-[acyl-carrier-protein] C-acyltransferase (decarboxylating) (rxn05413_c0), EC 2.3.1.0
   Malonyl-acyl-carrierprotein- + 4-methyl-pentanoyl-ACP => CO2 + ACP + 6-methyl-3-oxo-heptanoyl-ACP  (cytosol)
   Genes: RR42_RS14110 and RR42_RS14090

199. 6-methyl-3-oxo-heptanoyl-ACP:NADP+ oxidoreductase (rxn05414_c0), EC 1.1.1.0
   NADPH + H+ + 6-methyl-3-oxo-heptanoyl-ACP <=> NADP + 6-methyl-3-hydroxy-heptanoyl-ACP  (cytosol)
   Genes: RR42_RS33070 and RR42_RS04765 and RR42_RS10320 and RR42_RS22810 and RR42_RS16800 and RR42_RS34680 and RR42_RS31835 and RR42_RS33710 and RR42_RS31900 and RR42_RS28985 and RR42_RS16365 and RR42_RS13690 and RR42_RS17660 and RR42_RS09330 and RR42_RS14100 and RR42_RS11550 and RR42_RS13675 and RR42_RS22710 and RR42_RS23420 and RR42_RS35910 and RR42_RS25125 and RR42_RS36415 and RR42_RS31670 and RR42_RS31820 and RR42_RS21790 and RR42_RS22390 and RR42_RS10255 and RR42_RS25495 and RR42_RS28045 and RR42_RS10315 and RR42_RS21765 and RR42_RS11070 and RR42_RS16375

200. 12-methyl-trans-tridec-2-enoyl-ACP:NAD+ oxidoreductase (A-specific) (rxn05449_c0), EC 1.3.1.0
   NADH + H+ + 12-methyl-trans-tridec-2-enoyl-ACP => NAD + 12-methyl-tridecanoyl-ACP  (cytosol)
   Genes: RR42_RS03815 and RR42_RS13390

201. 12-methyl-tridecanoyl-ACP:malonyl-[acyl-carrier-protein] C-acyltransferase (decarboxylating) (rxn05429_c0), EC 2.3.1.0
   Malonyl-acyl-carrierprotein- + 12-methyl-tridecanoyl-ACP => CO2 + ACP + 14-methyl-3-oxo-pentadecanoyl-ACP  (cytosol)
   Genes: RR42_RS14110 and RR42_RS14090

202. 14-methyl-3-oxo-pentadecanoyl-ACP:NADP+ oxidoreductase (rxn05430_c0), EC 1.1.1.0
   NADPH + H+ + 14-methyl-3-oxo-pentadecanoyl-ACP <=> NADP + 14-methyl-3-hydroxy-pentadecanoyl-ACP  (cytosol)
   Genes: RR42_RS33070 and RR42_RS04765 and RR42_RS10320 and RR42_RS22810 and RR42_RS16800 and RR42_RS34680 and RR42_RS31835 and RR42_RS31900 and RR42_RS33710 and RR42_RS28985 and RR42_RS16365 and RR42_RS13690 and RR42_RS17660 and RR42_RS09330 and RR42_RS14100 and RR42_RS11550 and RR42_RS13675 and RR42_RS22710 and RR42_RS23420 and RR42_RS35910 and RR42_RS25125 and RR42_RS36415 and RR42_RS31670 and RR42_RS22390 and RR42_RS21790 and RR42_RS31820 and RR42_RS10255 and RR42_RS25495 and RR42_RS28045 and RR42_RS21765 and RR42_RS10315 and RR42_RS11070 and RR42_RS16375

203. Glycerone phosphate phosphohydrolase (alkaline optimum) (rxn00743_c0), EC 3.1.3.1, 3.1.3.2
   H2O + Glycerone-phosphate => Phosphate + Glycerone  (cytosol)
   Genes: RR42_RS36805
   KEGG R01010

204. glycerol-3-phosphate: acyl-coa acyltransferase (16:0) (rxn10202_c0), EC 2.3.1.15
   H+ + Glycerol-3-phosphate + Palmitoyl-CoA => CoA + 1-hexadecanoyl-sn-glycerol 3-phosphate  (cytosol)
   Genes: RR42_RS14115 and RR42_RS03335

205. palmitoyl-1-acylglycerol-3-phosphate O-acyltransferase (rxn10211_c0), EC 2.3.1.51
   Palmitoyl-CoA + 1-hexadecanoyl-sn-glycerol 3-phosphate => CoA + 1,2-dihexadecanoyl-sn-glycerol 3-phosphate  (cytosol)
   Genes: RR42_RS31015 and RR42_RS15850

206. FACOAL170(ISO) (rxn05252_c0), EC 6.2.1.3
   ATP + CoA + fa11 => PPi + AMP + fa11coa  (cytosol)
   Genes: RR42_RS26915 and RR42_RS16170 and RR42_RS29460 and RR42_RS18160 and RR42_RS36505 and RR42_RS25195 and RR42_RS36635 and RR42_RS10235 and RR42_RS23290 and RR42_RS16820 and RR42_RS29385 and RR42_RS36095 and RR42_RS29430 and RR42_RS29035 and RR42_RS36385 and RR42_RS18150 and RR42_RS24690 and RR42_RS15280 and RR42_RS18540 and RR42_RS29475 and RR42_RS32865 and RR42_RS36410 and RR42_RS09890 and RR42_RS12470 and RR42_RS29485 and RR42_RS01625 and RR42_RS24960 and RR42_RS09430 and RR42_RS23705 and RR42_RS15345 and RR42_RS23160 and RR42_RS09320 and RR42_RS27240 and RR42_RS24340 and RR42_RS28980 and RR42_RS31975 and RR42_RS25515 and RR42_RS29155

207. isohexadecanoyl-lipoteichoic acid synthesis (n=24), linked, glucose substituted (rxn10306_c0), EC 2.4.1.52
   24 UDP-glucose + Isohexadecanoyllipoteichoic acid (n=24), linked, unsubstituted <=> 24 UDP + Isohexadecanoyllipoteichoic acid (n=24), linked, glucose substituted  (cytosol)
   Genes: RR42_RS15715

208. isoheptadecanoyl-lipoteichoic acid synthesis (n=24), linked, glucose substituted (rxn10301_c0), EC 2.4.1.52
   24 UDP-glucose + Isoheptadecanoyllipoteichoic acid (n=24), linked, unsubstituted <=> 24 UDP + Isoheptadecanoyllipoteichoic acid (n=24), linked, glucose substituted  (cytosol)
   Genes: RR42_RS15715

209. FACOAL150(ISO) (rxn05249_c0), EC 6.2.1.3
   ATP + CoA + fa3 => PPi + AMP + fa3coa  (cytosol)
   Genes: RR42_RS26915 and RR42_RS16170 and RR42_RS29460 and RR42_RS18160 and RR42_RS36505 and RR42_RS25195 and RR42_RS36635 and RR42_RS10235 and RR42_RS23290 and RR42_RS16820 and RR42_RS29385 and RR42_RS36095 and RR42_RS29430 and RR42_RS29035 and RR42_RS36385 and RR42_RS18150 and RR42_RS24690 and RR42_RS15280 and RR42_RS18540 and RR42_RS29475 and RR42_RS32865 and RR42_RS36410 and RR42_RS09890 and RR42_RS01625 and RR42_RS12470 and RR42_RS29485 and RR42_RS24960 and RR42_RS09430 and RR42_RS23705 and RR42_RS15345 and RR42_RS23160 and RR42_RS09320 and RR42_RS27240 and RR42_RS24340 and RR42_RS28980 and RR42_RS31975 and RR42_RS25515 and RR42_RS29155

210. Dihydrolipoamide:NAD+ oxidoreductase (rxn01241_c0), EC 1.8.1.4
   NAD + Dihydrolipoamide <=> NADH + H+ + Lipoamide  (cytosol)
   Genes: RR42_RS34380 or RR42_RS12930 or (RR42_RS26115 and RR42_RS21770 and RR42_RS07380)
   KEGG R01698

211. 8-methyl-trans-non-2-enoyl-ACP:NAD+ oxidoreductase (A-specific) (rxn05447_c0), EC 1.3.1.0
   NADH + H+ + 8-methyl-trans-non-2-enoyl-ACP => NAD + 8-methyl-nonanoyl-ACP  (cytosol)
   Genes: RR42_RS13390 and RR42_RS03815

212. 8-methyl-nonanoyl-ACP:malonyl-[acyl-carrier-protein] C-acyltransferase (decarboxylating) (rxn05421_c0), EC 2.3.1.0
   Malonyl-acyl-carrierprotein- + 8-methyl-nonanoyl-ACP => CO2 + ACP + 10-methyl-3-oxo-undecanoyl-ACP  (cytosol)
   Genes: RR42_RS14110 and RR42_RS14090

213. 10-methyl-3-oxo-undecanoyl-ACP:NADP+ oxidoreductase (rxn05422_c0), EC 1.1.1.0
   NADPH + H+ + 10-methyl-3-oxo-undecanoyl-ACP <=> NADP + 10-methyl-3-hydroxy-undecanoyl-ACP  (cytosol)
   Genes: RR42_RS04765 and RR42_RS33070 and RR42_RS10320 and RR42_RS22810 and RR42_RS16800 and RR42_RS34680 and RR42_RS33710 and RR42_RS31900 and RR42_RS31835 and RR42_RS28985 and RR42_RS16365 and RR42_RS13690 and RR42_RS17660 and RR42_RS09330 and RR42_RS14100 and RR42_RS11550 and RR42_RS13675 and RR42_RS22710 and RR42_RS23420 and RR42_RS35910 and RR42_RS25125 and RR42_RS36415 and RR42_RS31670 and RR42_RS31820 and RR42_RS21790 and RR42_RS22390 and RR42_RS10255 and RR42_RS25495 and RR42_RS28045 and RR42_RS10315 and RR42_RS21765 and RR42_RS11070 and RR42_RS16375

214. acyl-CoA dehydrogenase (dodecanoyl-CoA) (rxn10013_c0)
   NADH + H+ + (2E)-Dodecenoyl-CoA => NAD + Lauroyl-CoA  (cytosol)
   Genes: RR42_RS25910 and RR42_RS23700 and RR42_RS20905

215. rxn04133 (rxn04133_c0)
   H2O + 5-Hydroxyisourate => CO2 + H+ + Allantoin  (cytosol)
   KEGG R06064

216. Allantoin amidohydrolase (rxn01748_c0), EC 3.5.2.5
   H2O + Allantoin <=> Allantoate  (cytosol)
   Genes: RR42_RS30230
   KEGG R02424

217. Acetamide amidohydrolase (rxn00231_c0), EC 3.5.1.4
   H2O + Acetamide => NH3 + Acetate  (cytosol)
   Genes: RR42_RS26020
   KEGG R00321

218. stearoyl-lipoteichoic acid synthesis (n=24), linked, glucose substituted (rxn10300_c0), EC 2.4.1.52
   24 UDP-glucose + Stearoyllipoteichoic acid (n=24), linked, unsubstituted <=> 24 UDP + Stearoyllipoteichoic acid (n=24), linked, glucose substituted  (cytosol)
   Genes: RR42_RS15715

219. protein-dithiol:NADP+ oxidoreductase (rxn06526_c0), EC 1.8.1.8
   NADP + Protein dithiol <=> NADPH + H+ + Protein disulfide  (cytosol)
   Genes: RR42_RS19110
   KEGG R03914

220. Cystathionine L-homocysteine-lyase (deaminating) (rxn00950_c0), EC 4.4.1.8
   H2O + Cystathionine => NH3 + Pyruvate + Homocysteine  (cytosol)
   Genes: RR42_RS31610 and RR42_RS30610 and RR42_RS07655
   KEGG R01285

221. 2-Acetolactate pyruvate-lyase (carboxylating) (rxn02185_c0), EC 2.2.1.6
   TPP + ALCTT <=> Pyruvate + 2-Hydroxyethyl-ThPP  (cytosol)
   Genes: RR42_RS05435 and RR42_RS05440
   KEGG R03050

222. (S)-2-Aceto-2-hydroxybutanoate pyruvate-lyase (carboxylating) (rxn03194_c0), EC 2.2.1.6
   2-Oxobutyrate + 2-Hydroxyethyl-ThPP <=> TPP + 2-Aceto-2-hydroxybutanoate  (cytosol)
   Genes: RR42_RS05435 and RR42_RS05440
   KEGG R04673

223. trans-Octodec-2-enoyl-ACP:NAD+ oxidoreductase (A-specific) (rxn05464_c0), EC 1.3.1.0
   NADH + H+ + trans-Octodec-2-enoyl-ACP => NAD + Octodecanoyl-ACP  (cytosol)
   Genes: RR42_RS13390 and RR42_RS03815

224. 2-Methylpropanoyl-CoA:oxygen 2,3-oxidoreductase (rxn01923_c0), EC 1.3.99.2
   O2 + 2 Isobutyryl-CoA => 2 H2O + 2 Methacrylyl-CoA  (cytosol)
   Genes: RR42_RS00870 and RR42_RS36460 and RR42_RS26910 and RR42_RS13540 and RR42_RS31105 and RR42_RS24965 and RR42_RS31910 and RR42_RS25970 and RR42_RS31925 and RR42_RS29500 and RR42_RS21420 and RR42_RS16575 and RR42_RS23155 and RR42_RS28610 and RR42_RS00895 and RR42_RS36490 and RR42_RS31930 and RR42_RS28565 and RR42_RS16795 and RR42_RS24795

225. Methylamine:(acceptor) oxidoreductase (deaminating) (rxn00431_c0), EC 1.4.99.3
   H2O + Methanamine => NH3 + Formaldehyde + 2 H+  (cytosol)
   Genes: RR42_RS22160 or RR42_RS22145

226. menaquinone biosynthesis protein-related (rxn04675_c0), EC 2.5.1.64, 4.1.1.71, 4.1.3.-
   2-Oxoglutarate + H+ + Isochorismate => CO2 + Pyruvate + SHCHC  (cytosol)

227. Adenosine 3',5'-bisphosphate 3'-phosphohydrolase (rxn00137_c0), EC 3.1.3.7
   H2O + Adenosine 3-5-bisphosphate => Phosphate + AMP  (cytosol)
   KEGG R00188

228. S-Adenosyl-L-methionine hydrolase (rxn00125_c0), EC 3.3.1.2
   H+ + 5-Methylthioadenosine + L-Homoserine => H2O + S-Adenosyl-L-methionine  (cytosol)
   KEGG R00175

229. peptide-methionine:thioredoxin-disulfide S-oxidoreductase (rxn07438_c0), EC 1.8.4.12
   H2O + trdox + Peptide-L-methionine <=> trdrd + Peptide-L-methionine (R)-S-oxide  (cytosol)
   Genes: RR42_RS22295 and RR42_RS11165
   KEGG R07607

230. hydrogen peroxide reductase (thioredoxin) (rxn09296_c0), EC 1.11.1.-
   H2O2 + trdrd => 2 H2O + trdox  (cytosol)
   Genes: RR42_RS17850 and RR42_RS13310